One subsystem of EMBL GEMs Rhodococcus hoagii 103S, a genome-scale metabolic model of Rhodococcus hoagii 103S: 4 reactions and 3 genes.
The model file names no subsystems; reactions are grouped by the subsystem or pathway that their identifiers have in BiGG, VMH, KEGG or MetaCyc, so a group may be only a fragment of its pathway.

1. Murein L,D-carboxypeptidase (murein4p3p) (periplasm), EC 3.4.17.13
   H2O + Two linked disacharide tetrapeptide and tripeptide murein units (uncrosslinked, middle of chain) → D-Alanine + Two linked disacharide tripeptide murein units (uncrosslinked, middle of chain)  (periplasm)

2. Murein polymerizing transglycosylase
   2 Undecaprenyl-diphospho-N-acetylmuramoyl-(N-acetylglucosamine)-L-ala-D-glu-meso-2,6-diaminopimeloyl-D-ala-D-ala [cytosol] → 2 H+ [cytosol] + 2 Undecaprenyl diphosphate [cytosol] + Two linked disacharide pentapeptide murein units (uncrosslinked, middle of chain) [periplasm]
   Genes: WP_049799582.1

3. Murein crosslinking transpeptidase 1A:(A2pm->D-ala) (periplasm)
   Two linked disacharide pentapeptide murein units (uncrosslinked, middle of chain) → D-Alanine + Two disacharide linked murein units, pentapeptide crosslinked tetrapeptide (A2pm->D-ala) (middle of chain)  (periplasm)
   Genes: WP_013417268.1 or WP_049799416.1

4. Murein L,D-carboxypeptidase (murein5px4p) (periplasm), EC 3.4.17.13
   H2O + Two disacharide linked murein units, pentapeptide crosslinked tetrapeptide (A2pm->D-ala) (middle of chain) → D-Alanyl-D-alanine + Two disacharide linked murein units, tripeptide crosslinked tetrapeptide (A2pm->D-ala) (middle of chain)  (periplasm)

Subsystem: Murein Biosynthesis